Cofactor and Prosthetic Group Biosynthesis in Streptococcus salivarius JIM8777
Subsystem of Streptococcus salivarius JIM8777 (Bhagyasri20/ScRNA_seq), a genome-scale metabolic model of Streptococcus salivarius JIM8777. It holds 73 reactions and 38 genes.
The model file names no subsystems; reactions are grouped by the subsystem or pathway that their identifiers have in BiGG, VMH, KEGG or MetaCyc, so a group may be only a fragment of its pathway.

1. Pyridoxal Kinase (PYDXK), EC 2.7.1.35
   ATP-energy + Pyridoxal → ADP + H+ + Pyridoxal 5-phosphate  (cytosol)
   Genes: 347253.5.1172_11.peg
   Rhea 10224, 10225; KEGG R00174; MetaNetX MNXR103361

2. Isopentenyl-Diphosphate D-Isomerase (IPDDI), EC 5.3.3.2
   Isopentenyl diphosphate + H+ ⇌ Dimethylallyl diphosphate  (cytosol)
   Genes: g.26457.CDS.59
   Rhea 23284, 23285; KEGG R01123; MetaNetX MNXR100796

3. Dimethylallyltranstransferase (DMATT), EC 2.5.1.1
   Dimethylallyl diphosphate + Isopentenyl diphosphate → Geranyl diphosphate + Diphosphate + H+  (cytosol)
   Genes: g.26457.CDS.218 and g.26457.CDS.218 and unknown gene and g.26457.CDS.218
   Rhea 22408, 22409; KEGG R01658; MetaNetX MNXR97512

4. Geranyltranstransferase (GRTT), EC 2.5.1.10
   Geranyl diphosphate + Isopentenyl diphosphate → Farnesyl diphosphate + Diphosphate  (cytosol)
   Genes: (g.26457.CDS.218 and g.26457.CDS.218 and g.26457.CDS.218 and unknown gene) or g.26457.CDS.218
   Rhea 19361, 19362; KEGG R02003; MetaNetX MNXR198625

5. Undecaprenyl diphosphate synthase (UDCPDPS), EC 2.5.1, 2.5.1.31, 2.5.1.
   Farnesyl diphosphate + 8 Isopentenyl diphosphate → 8 Diphosphate + Undecaprenyl diphosphate  (cytosol)
   Genes: g.26457.CDS.623
   MetaNetX MNXR198829

6. Cobinamide adenyltransferase (CBIAT), EC 2.5.1.17
   ATP-energy + Cobinamide + H+ ⇌ Adenosyl cobinamide + Triphosphate(5-)  (cytosol)
   MetaNetX MNXR204382

7. Adenosyl cobinamide kinase (ADOCBIK), EC 2.7.1.156
   Adenosyl cobinamide + ATP-energy → Adenosyl cobinamide phosphate + ADP + H+  (cytosol)
   MetaNetX MNXR204140

8. Adenosyl cobinamide phosphate guanyltransferase (ACBIPGT), EC 2.7.7.62
   Adenosyl cobinamide phosphate + GTP + H+ → Adenosine-GDP-cobinamide + Diphosphate  (cytosol)
   MetaNetX MNXR204099

9. Adenosylcobalamin 5-phosphate synthase (ADOCBLS), EC 2.7.8.26
   Adenosine-GDP-cobinamide + N1-(alpha-D-ribosyl)-5,6-dimethylbenzimidazole → Adenosylcobalamin + GMP + H+  (cytosol)
   MetaNetX MNXR204142

10. Chorismate pyruvate lyase (CHRPL), EC 4.1.3.40
   Chorismate → 4-hydroxybenzoate + Pyruvate  (cytosol)
   Rhea 16505, 16506; KEGG R01302; MetaNetX MNXR96711

11. Hydroxybenzoate octaprenyltransferase (HBZOPT), EC 2.5.1.39
   4-hydroxybenzoate + All-trans-Octaprenyl diphosphate → 3-Octaprenyl-4-hydroxybenzoate + Diphosphate + H+  (cytosol)
   MetaNetX MNXR195450

12. Octaprenyl-hydroxybenzoate decarboxylase (OPHBDC), EC 4.1.1.98
   3-Octaprenyl-4-hydroxybenzoate + H+ → 2-Octaprenylphenol + CO2  (cytosol)
   MetaNetX MNXR195536

13. 2-Octaprenylphenol hydroxylase (anaerobic) (OPHHX3)
   2-Octaprenylphenol + 2 ATP-energy + 3 H2O + NAD+ → 2-Octaprenyl-6-hydroxyphenol + 2 ADP + 3 H+ + NADH + 2 phosphate  (cytosol)
   MetaNetX MNXR195541

14. 2-octaprenyl-6-hydroxyphenol methylase (OHPHM), EC 2.1.1.222
   2-Octaprenyl-6-hydroxyphenol + S-Adenosyl-L-methionine → 2-Octaprenyl-6-methoxyphenol + S-Adenosyl-L-homocysteine + H+  (cytosol)
   MetaNetX MNXR198498

15. 2-octaprenyl-6-methoxyphenol hydroxylase (anaerobic) (OMPHHX3)
   2-Octaprenyl-6-methoxyphenol + 2 ATP-energy + 3 H2O + NAD+ → 2-Octaprenyl-6-methoxy-1,4-benzoquinol + 2 ADP + 3 H+ + NADH + 2 phosphate  (cytosol)
   MetaNetX MNXR197338

16. 2-Octaprenyl-6-methoxy-benzoquinol methylase (OMBZLM), EC 2.1.1.201
   2-Octaprenyl-6-methoxy-1,4-benzoquinol + S-Adenosyl-L-methionine → 2-Octaprenyl-3-methyl-6-methoxy- 1,4-benzoquinol + S-Adenosyl-L-homocysteine + H+  (cytosol)
   MetaNetX MNXR198536

17. 2-Octaprenyl-3-methyl-6-methoxy-1,4-benzoquinol hydroxylase (anaerobic) (OMMBLHX3)
   2-Octaprenyl-3-methyl-6-methoxy- 1,4-benzoquinol + 2 ATP-energy + 3 H2O + NAD+ → 2-Octaprenyl-3-methyl-5-hydroxy-6-methoxy-1,4-benzoquinol + 2 ADP + 3 H+ + NADH + 2 phosphate  (cytosol)
   MetaNetX MNXR151721

18. 3-Dimethylubiquinonol 3-methyltransferase (DMQMT), EC 2.1.1.64
   2-Octaprenyl-3-methyl-5-hydroxy-6-methoxy-1,4-benzoquinol + S-Adenosyl-L-methionine → S-Adenosyl-L-homocysteine + H+ + Ubiquinol-8  (cytosol)
   MetaNetX MNXR198572

19. 1-deoxy-D-xylulose 5-phosphate synthase (DXPS), EC 2.2.1.7
   Glyceraldehyde 3-phosphate + H+ + Pyruvate → CO2 + 1-deoxy-D-xylulose 5-phosphate  (cytosol)
   Rhea 12605, 12606; KEGG R05636; MetaNetX MNXR153417

20. Thiazole phosphate synthesis (THZPSN)
   ATP-energy + L-cysteine + 1-deoxy-D-xylulose 5-phosphate + L-tyrosine → 4-Hydroxy-benzyl alcohol + 4-Methyl-5-(2-phosphoethyl)-thiazole + L-alanine + AMP + CO2 + H2O + Diphosphate  (cytosol)
   Genes: g.26457.CDS.1388 and unknown genes
   MetaNetX MNXR104858

21. 1-deoxy-D-xylulose reductoisomerase (DXPRIi), EC 1.1.1.267
   1-deoxy-D-xylulose 5-phosphate + H+ + NADPH → 2-C-methyl-D-erythritol 4-phosphate + NADP+  (cytosol)
   Rhea 13717, 13718; KEGG R05688; MetaNetX MNXR153413

22. 2-C-methyl-D-erythritol 4-phosphate cytidylyltransferase (MEPCT), EC 2.7.7.60
   2-C-methyl-D-erythritol 4-phosphate + CTP + H+ → 4-(cytidine 5-diphospho)-2-C-methyl-D-erythritol + Diphosphate  (cytosol)
   Rhea 13429, 13430; KEGG R05633; MetaNetX MNXR153215

23. 4-(cytidine 5-diphospho)-2-C-methyl-D-erythritol kinase (CDPMEK), EC 2.7.1.148
   4-(cytidine 5-diphospho)-2-C-methyl-D-erythritol + ATP-energy → 2-phospho-4-(cytidine 5-diphospho)-2-C-methyl-D-erythritol + ADP + H+  (cytosol)
   Rhea 18437, 18438; KEGG R05634; MetaNetX MNXR153163

24. 2-C-methyl-D-erythritol 2,4-cyclodiphosphate synthase (MECDPS), EC 4.6.1.12
   2-phospho-4-(cytidine 5-diphospho)-2-C-methyl-D-erythritol → 2-C-methyl-D-erythritol 2,4-cyclodiphosphate + CMP  (cytosol)
   Rhea 23864, 23865; KEGG R05637; MetaNetX MNXR188381

25. 2C-methyl-D-erythritol 2,4 cyclodiphosphate dehydratase (MECDPDH2)
   2-C-methyl-D-erythritol 2,4-cyclodiphosphate + NADH → 1-hydroxy-2-methyl-2-(E)-butenyl 4-diphosphate + H2O + NAD+  (cytosol)
   MetaNetX MNXR195504

26. 1-hydroxy-2-methyl-2-(E)-butenyl 4-diphosphate reductase (dmpp) (DMPPS), EC 1.17.1.2
   2 H+ + 1-hydroxy-2-methyl-2-(E)-butenyl 4-diphosphate + NADH → Dimethylallyl diphosphate + H2O + NAD+  (cytosol)
   MetaNetX MNXR198945

27. Nicotinate-nucleotide dimethylbenzimidazole phosphoribosyltransferase (NNDMBRT), EC 2.4.2.21
   5,6-Dimethylbenzimidazole + Nicotinate-D-ribonucleotide → N1-(5-Phospho-alpha-D-ribosyl)-5,6-dimethylbenzimidazole + H+ + Nicotinate  (cytosol)
   Rhea 11196, 11197; KEGG R04148; MetaNetX MNXR101979

28. Alpha-ribazole 5-phosphate phosphatase (RZ5PP), EC 3.1.3.73
   N1-(5-Phospho-alpha-D-ribosyl)-5,6-dimethylbenzimidazole + H2O → phosphate + N1-(alpha-D-ribosyl)-5,6-dimethylbenzimidazole  (cytosol)
   Rhea 24456, 24457; KEGG R04594; MetaNetX MNXR104116

29. Acyl-carrier protein synthase (ACPS1), EC 2.7.8.7
   Apoprotein [Acyl Carrier Protein] + CoA → Acyl carrier protein + H+ + Adenosine 3,5-bismonophosphate(4-)  (cytosol)
   Genes: g.26457.CDS.1888
   MetaNetX MNXR204126

30. 4-amino-4-deoxychorismate synthase (ADCS), EC 2.6.1.85
   Chorismate + L-glutamine → 4-amino-4-deoxychorismate + L-glutamate  (cytosol)
   Genes: 347253.5.1142_22.peg or 347253.5.1529_21.peg
   Rhea 11672, 11673; KEGG R01716; MetaNetX MNXR95440

31. 4-aminobenzoate synthase (ADCL), EC 4.1.3.38
   4-amino-4-deoxychorismate → 4-Aminobenzoate + H+ + Pyruvate  (cytosol)
   Genes: 347253.5.1142_22.peg
   Rhea 16201, 16202; KEGG R05553; MetaNetX MNXR95436

32. Dihydropteroate synthase (DHPS2), EC 2.5.1.15
   4-Aminobenzoate + 6-hydroxymethyl-dihydropterin pyrophosphate → Dihydropteroate + Diphosphate  (cytosol)
   Genes: 347253.5.peg.1472
   Rhea 19949, 19950; KEGG R03067; MetaNetX MNXR151976

33. Dihydrofolate synthase (DHFS), EC 6.3.2.12, 6.3.2.17
   ATP-energy + Dihydropteroate + L-glutamate → ADP + 7,8-Dihydrofolate + H+ + phosphate  (cytosol)
   Genes: 347253.5.1475_11_19.peg or 347253.5.324_11_19.peg
   Rhea 23584, 23585; KEGG R02237; MetaNetX MNXR140043

34. Dihydrofolate Reductase (DHFR), EC 1.5.1.3
   7,8-Dihydrofolate + H+ + NADPH ⇌ NADP+ + 5,6,7,8-Tetrahydrofolate  (cytosol)
   Genes: 347253.5.517_12.peg
   Rhea 15009, 15010; KEGG R00939; MetaNetX MNXR190914

35. Gamma-Glutamylcysteine Synthetase (GLUCYS), EC 6.3.2.2
   ATP-energy + L-cysteine + L-glutamate → ADP + Gamma-L-glutamyl-L-cysteine + H+ + phosphate  (cytosol)
   Genes: g.26457.CDS.1856
   Rhea 13285, 13286; KEGG R00894; MetaNetX MNXR100074

36. Glutathione Synthetase (GTHS), EC 6.3.2.3
   ATP-energy + Gamma-L-glutamyl-L-cysteine + Glycine → ADP + Reduced glutathione + phosphate  (cytosol)
   Genes: g.26457.CDS.1856
   Rhea 13557, 13558; KEGG R00497; MetaNetX MNXR100450

37. Glutamyl-tRNA synthetase (GLUTRS), EC 6.1.1, 6.1.1.17, 6.1.1.24
   ATP-energy + L-glutamate + TRNA (Glu) → AMP + L-Glutamyl-tRNA(Glu) + Diphosphate  (cytosol)
   Genes: g.26457.CDS.1660
   MetaNetX MNXR204958

38. Glutamyl-tRNA reductase (GLUTRR), EC 1.2.1.70
   L-Glutamyl-tRNA(Glu) + H+ + NADPH → L-Glutamate 1-semialdehyde + NADP+ + TRNA (Glu)  (cytosol)
   MetaNetX MNXR204957

39. Glutamate-1-semialdehyde aminotransferase (G1SAT), EC 5.4.3.8
   L-Glutamate 1-semialdehyde ⇌ 5-Amino-4-oxopentanoate  (cytosol)
   Rhea 14265, 14266; KEGG R02272; MetaNetX MNXR99850

40. Porphobilinogen Synthase (PPBNGS), EC 4.2.1.24
   2 5-Amino-4-oxopentanoate → H+ + 2 H2O + Porphobilinogen  (cytosol)
   Rhea 24064, 24065; KEGG R00036; MetaNetX MNXR103095

41. Hydroxymethylbilane Synthase (HMBS), EC 2.5.1.61, 4.3.1.8
   H2O + 4 Porphobilinogen → Hydroxymethylbilane + 4 Ammonium  (cytosol)
   Rhea 13185, 13186; KEGG R00084; MetaNetX MNXR100658

42. Uroporphyrinogen-Iii Synthase (UPP3S), EC 4.2.1.75
   Hydroxymethylbilane → H2O + Uroporphyrinogen III  (cytosol)
   Rhea 18965, 18966; KEGG R03165; MetaNetX MNXR105139

43. Uroporphyrinogen methyltransferase (UPP3MT), EC 2.1.1.107
   2 S-Adenosyl-L-methionine + Uroporphyrinogen III → 2 H+ + 2 S-Adenosyl-L-homocysteine + Dihydrosirohydrochlorin  (cytosol)
   MetaNetX MNXR197786

44. Sirohydrochlorin dehydrogenase (NAD) (SHCHD2), EC 1.3.1.76
   Dihydrosirohydrochlorin + NAD+ → H+ + NADH + Sirohydrochlorin  (cytosol)
   MetaNetX MNXR197769

45. Sirohydrochlorin ferrochelatase (SHCHF), EC 4.99.1.4
   Fe2+ + Sirohydrochlorin → 2 H+ + Siroheme  (cytosol)
   MetaNetX MNXR206856

46. Uroporphyrinogen Decarboxylase (Uroporphyrinogen Iii) (UPPDC1), EC 4.1.1.37
   4 H+ + Uroporphyrinogen III → 4 CO2 + Coproporphyrinogen III  (cytosol)
   Rhea 19865, 19866; KEGG R03197; MetaNetX MNXR105140

47. Coproporphyrinogen Oxidase (O2 Required) (CPPPGO), EC 1.3.3.3
   Coproporphyrinogen III + 2 H+ + O2 → 2 CO2 + 2 H2O + Protoporphyrinogen IX  (cytosol)
   Genes: g.26457.CDS.773
   Rhea 18257, 18258; KEGG R03220; MetaNetX MNXR96880

48. Protoporphyrinogen oxidase (anaerobic) (PPPGO3), EC 1.3.3.4
   3 Fumarate + Protoporphyrinogen IX → Protoporphyrin + 3 Succinate  (cytosol)
   MetaNetX MNXR197744

49. O-Phospho-4-hydroxy-L-threonine:2-oxoglutarate aminotransferase (OHPBAT), EC 2.6.1.52
   L-glutamate + 2-Oxo-3-hydroxy-4-phosphobutanoate ⇌ 2-Oxoglutarate + O-Phospho-4-hydroxy-L-threonine  (cytosol)
   Genes: 347253.5.1460.peg
   Rhea 16573, 16574; KEGG R05085; MetaNetX MNXR102169

50. 4-Hydroxy-L-threonine synthase (4HTHRS), EC 4.2.3, 4.2.3.1
   H2O + O-Phospho-4-hydroxy-L-threonine → 4-Hydroxy-L-threonine + phosphate  (cytosol)
   Genes: g.26457.CDS.1701
   Rhea 30659, 30660; KEGG R05086; MetaNetX MNXR95024

51. Dephospho Coenzyme A Kinase (DPCOAK), EC 2.7.1.24
   ATP-energy + Dephospho-CoA → ADP + CoA + H+  (cytosol)
   Genes: 347253.5.556_12.peg
   Rhea 18245, 18246; KEGG R00130; MetaNetX MNXR190944

52. Erythrose 4-phosphate dehydrogenase (E4PD), EC 1.2.1.72
   D-Erythrose 4-phosphate + H2O + NAD+ ⇌ 4-Phospho-D-erythronate + 2 H+ + NADH  (cytosol)
   Genes: 347253.5.1718.peg
   Rhea 12056, 12057; KEGG R01825; MetaNetX MNXR97842

53. Erythronate 4-phosphate (4per) dehydrogenase (PERD), EC 1.1.1.290
   4-Phospho-D-erythronate + NAD+ ⇌ H+ + NADH + 2-Oxo-3-hydroxy-4-phosphobutanoate  (cytosol)
   Genes: 347253.5.1458_4.peg
   Rhea 18829, 18830; KEGG R04210; MetaNetX MNXR102495

54. GTP Cyclohydrolase I (GTPCI), EC 3.5.4.16
   GTP + H2O → 7,8-dihydroneopterin 3-triphosphate(4-) + Formate + H+  (cytosol)
   Genes: 347253.5.1473_1.peg
   Rhea 17473, 17474; KEGG R00424; MetaNetX MNXR198557

55. GTP diphosphokinase (GTPDPK), EC 2.7.6.5
   ATP-energy + GTP → AMP + Guanosine 3-diphosphate 5-triphosphate + H+  (cytosol)
   Genes: g.26457.CDS.754 or (g.26457.CDS.909 or g.26457.CDS.1233)
   Rhea 22088, 22089; KEGG R00429; MetaNetX MNXR188173

56. NAD Kinase (NADK), EC 2.7.1.23
   ATP-energy + NAD+ → ADP + H+ + NADP+  (cytosol)
   Genes: g.26457.CDS.1073
   Rhea 18629, 18630; KEGG R00104; MetaNetX MNXR101882

57. NAD synthase (nh3) (NADS1), EC 6.3.1.5, 6.3.5.1
   ATP-energy + Deamino-NAD+ + Ammonium → AMP + H+ + NAD+ + Diphosphate  (cytosol)
   Genes: 347253.5.178.peg
   MetaNetX MNXR205545

58. Phosphomethylpyrimidine kinase (PMPK), EC 2.7.4.7
   4-Amino-2-methyl-5-phosphomethylpyrimidine + ATP-energy → 2-Methyl-4-amino-5-hydroxymethylpyrimidine diphosphate + ADP  (cytosol)
   Genes: 347253.5.101_18.peg
   MetaNetX MNXR206408

59. Pantothenate Kinase (PNTK), EC 2.7.1.33
   ATP-energy + (R)-Pantothenate → D-4-Phosphopantothenate + ADP + H+  (cytosol)
   Genes: 347253.5.1129_7.peg
   Rhea 16373, 16374; KEGG R03018; MetaNetX MNXR103050

60. Phosphopantothenoylcysteine Decarboxylase (PPCDC), EC 4.1.1.36
   N-((R)-4-Phosphopantothenoyl)-L-cysteine + H+ → CO2 + Pantetheine 4-phosphate  (cytosol)
   Genes: 347253.5.1135.peg
   Rhea 16793, 16794; KEGG R03269; MetaNetX MNXR103098

61. Riboflavin Kinase (RBFK), EC 2.7.1.26
   ATP-energy + Riboflavin → ADP + FMN + H+  (cytosol)
   Genes: 347253.5.998_17_19.peg
   KEGG R00549; MetaNetX MNXR198808

62. FMN Adenylyltransferase (FMNAT), EC 2.7.7.2
   ATP-energy + FMN → FAD + Diphosphate  (cytosol)
   Genes: 347253.5.998_17_19.peg
   KEGG R00161; MetaNetX MNXR198814

63. 6-hydroxymethyl-dihydropterin pyrophosphokinase (HPPK2), EC 2.7.6.3
   6-hydroxymethyl dihydropterin + ATP-energy → 6-hydroxymethyl-dihydropterin pyrophosphate + AMP + H+  (cytosol)
   Genes: 347253.5.peg.1469
   Rhea 11412, 11413; KEGG R03503; MetaNetX MNXR145237

64. Nicotinamidase (NNAM), EC 3.5.1.19
   H2O + Nicotinamide → Nicotinate + Ammonium  (cytosol)
   Genes: g.26457.CDS.1683
   Rhea 14545, 14546; KEGG R01268; MetaNetX MNXR101977

65. Pyridoxamine Kinase (PYDAMK), EC 2.7.1.35
   ATP-energy + Pyridoxamine → ADP + H+ + Pyridoxamine 5-phosphate  (cytosol)
   Genes: g.26457.CDS.1878 or g.26457.CDS.699
   Rhea 25104, 25105; KEGG R02493; MetaNetX MNXR103357

66. Pyridoxine Kinase (PYDXNK), EC 2.7.1.35
   ATP-energy + Pyridoxine → ADP + H+ + Pyridoxine 5-phosphate  (cytosol)
   Genes: g.26457.CDS.1878 or g.26457.CDS.699
   Rhea 25108, 25109; KEGG R01909; MetaNetX MNXR103362

67. O-succinylbenzoate-CoA synthase (SUCBZS), EC 4.2.1.113
   2-Succinyl-6-hydroxy-2,4-cyclohexadiene-1-carboxylate → H2O + O-Succinylbenzoate  (cytosol)
   MetaNetX MNXR148516

68. O-succinylbenzoate-CoA ligase (SUCBZL), EC 6.2.1.26
   ATP-energy + CoA + O-Succinylbenzoate → AMP + Diphosphate + O-Succinylbenzoyl-CoA  (cytosol)
   Rhea 17009, 17010; KEGG R04030; MetaNetX MNXR146487

69. Naphthoate synthase (NPHS), EC 4.1.3.36
   O-Succinylbenzoyl-CoA → CoA + 1,4-Dihydroxy-2-naphthoate  (cytosol)
   KEGG R04150; MetaNetX MNXR145795

70. 1,4-dihydroxy-2-naphthoate octaprenyltransferase (DHNAOT)
   1,4-Dihydroxy-2-naphthoate + All-trans-Octaprenyl diphosphate → 2-Demethylmenaquinone 8 + CO2 + H+ + Diphosphate  (cytosol)
   MetaNetX MNXR204583

71. Nicotinamide-nucleotide adenylyltransferase (NMNAT), EC 2.7.7.1, 2.7.7.18
   ATP-energy + H+ + NMN → NAD+ + Diphosphate  (cytosol)
   Genes: g.26457.CDS.818 or g.26457.CDS.1685
   Rhea 21360, 21361; KEGG R00137; MetaNetX MNXR95841

72. Flavin reductase (NAD) (FLVRx), EC 1.5.1.36, 1.5.1.41
   H+ + NADH + Riboflavin → NAD+ + Reduced riboflavin  (cytosol)
   Genes: g.26457.CDS.650
   MetaNetX MNXR153584

73. Thiamine-phosphate kinase (TMPK), EC 2.7.4.16
   ATP-energy + Thiamin monophosphate → ADP + Thiamine diphosphate  (cytosol)
   Genes: g.26457.CDS.410
   Rhea 15913, 15914; KEGG R00617; MetaNetX MNXR104907